iNpar (maureencarey/paradigm), a genome-scale metabolic model of an organism or community that the file does not name: subsystems with one or two reactions
The model file names no subsystems; reactions are grouped by the subsystem or pathway that their identifiers have in BiGG, VMH, KEGG or MetaCyc, so a group may be only a fragment of its pathway.

- ATP + H2O → ADP + H+ + Phosphate in the cytoplasm. Nucleoside-triphosphatase (ATP) (EC 3.6.3.3, 3.6.3.38, 3.6.3.28, 3.6.3.21, 3.6.3.32, 3.6.3.34, 3.6.3.31, 3.6.3.20, 3.6.3.47, 3.6.3.41, 3.6.4.3, 3.6.4.7, 3.6.3.51, 3.6.4.1, 3.6.4.11, 3.6.3.6, 3.6.3.26, 3.6.3.7, 3.6.3.4, 3.6.3.49, 3.6.4.6, 3.6.4.9, 3.6.3.11, 3.6.1.3, 3.6.3.22, 3.6.3.5, 3.6.3.29, 3.6.3.18, 3.6.3.42, 3.6.3.17, 3.6.3.44, 3.6.3.19, 3.6.3.2, 3.6.3.25, 3.6.3.14, 3.6.4.8, 3.6.3.43, 3.6.3.30, 3.6.3.23, 3.6.3.8, 3.6.3.37, 3.6.3.15, 3.6.3.48, 3.6.3.36, 3.6.3.12, 3.6.4.4, 3.6.3.27, 3.6.3.24, 3.6.3.52, 3.6.3.1, 3.6.4.5, 3.6.3.54, 3.6.3.39, 3.6.1.8, 3.6.4.13, 3.6.3.10, 3.6.3.16, 3.6.1.15, 3.6.1.5, 3.6.4.2, 3.6.3.33, 3.6.3.50, 3.6.3.35, 3.6.4.12, 3.6.3.9, 3.6.3.40, 3.6.4.10, 3.6.3.53, 3.6.3.46), no gene assigned.
- ATP + H2O → ADP + H+ + Phosphate in the cytoplasm. ATP maintenance requirement (EC 3.6.3.3, 3.6.3.38, 3.6.3.28, 3.6.3.21, 3.6.3.32, 3.6.3.34, 3.6.3.31, 3.6.3.20, 3.6.3.47, 3.6.3.41, 3.6.4.3, 3.6.4.7, 3.6.3.51, 3.6.4.1, 3.6.4.11, 3.6.3.6, 3.6.3.26, 3.6.3.7, 3.6.3.4, 3.6.3.49, 3.6.4.6, 3.6.4.9, 3.6.3.11, 3.6.1.3, 3.6.3.22, 3.6.3.5, 3.6.3.29, 3.6.3.18, 3.6.3.42, 3.6.3.17, 3.6.3.44, 3.6.3.19, 3.6.3.2, 3.6.3.25, 3.6.3.14, 3.6.4.8, 3.6.3.43, 3.6.3.30, 3.6.3.23, 3.6.3.8, 3.6.3.37, 3.6.3.15, 3.6.3.48, 3.6.3.36, 3.6.3.12, 3.6.4.4, 3.6.3.27, 3.6.3.24, 3.6.3.52, 3.6.3.1, 3.6.4.5, 3.6.3.54, 3.6.3.39, 3.6.1.8, 3.6.4.13, 3.6.3.10, 3.6.3.16, 3.6.1.15, 3.6.1.5, 3.6.4.2, 3.6.3.33, 3.6.3.50, 3.6.3.35, 3.6.4.12, 3.6.3.9, 3.6.3.40, 3.6.4.10, 3.6.3.53, 3.6.3.46), encoded by NEQG_00463 or NEQG_00519 or NEQG_01290 or NEQG_01555 or NEQG_01623.
Subsystem: Biomass and maintenance functions

- H2O + 5,10-Methenyltetrahydrofolate → 5-Formyltetrahydrofolate + H+ in the cytoplasm. Tetrahydrofolate aminomethyltransferase (EC 2.1.2.10), no gene assigned.
Subsystem: Folate Metabolism

- Acetyl-CoA + D-Glucosamine 6-phosphate → N-Acetyl-D-glucosamine 6-phosphate + CoA + H+ in the cytoplasm. N acetylglucosamine 6 phosphate synthase (EC 2.3.1.4), encoded by NEQG_01269.
- N-Acetyl-D-glucosamine 6-phosphate → N-Acetyl-D-glucosamine 1-phosphate in the cytoplasm. Phosphoacetylglucosamine mutase (EC 5.4.2.3), no gene assigned.
Subsystem: Aminosugars metabolism

- 2 N Formyl L tyrosine + H+ + NADPH → N N bisformyl dityrosine + NADP+ in the cytoplasm. N formyltyrosine oxidase, no gene assigned.
- Anthranilate + 5-Phospho-alpha-D-ribose 1-diphosphate → Diphosphate + N-(5-Phospho-D-ribosyl)anthranilate in the cytoplasm. Anthranilate phosphoribosyltransferase (EC 2.4.2.18), encoded by NEQG_00445.
Subsystem: Tyrosine, Tryptophan, and Phenylalanine Metabolism

- CTP + Glycerol 3-phosphate + H+ → CDPglycerol + Diphosphate in the cytoplasm. Glycerol-3-phosphate cytidylyltransferase (EC 2.7.7.39), no gene assigned.
Subsystem: Teichoic acid biosynthesis

- H+ + Lipoamide + Pyruvate → S-Acetyldihydrolipoamide + CO2 in the cytoplasm. Pyruvate dehydrogenase (lipoamide) (EC 1.2.4.1), no gene assigned.
Subsystem: Gluconeogenesis

- CTP + H+ + Phosphatidic acid Hp specific → CDP-Diacylglycerol Hp specific + Diphosphate in the cytoplasm. DASYN HP (EC 2.7.7.41), no gene assigned.
Subsystem: Glycerolipid Synthesis

- Reduced adrenal ferredoxin + 2 NADP+ → Oxidized adrenal ferredoxin + 2 NADPH in the cytoplasm. FRDO2r (EC 1.18.1.6), no gene assigned.
- Reduced adrenal ferredoxin + 2 NAD+ → Oxidized adrenal ferredoxin + 2 NADH in the cytoplasm. FRDO3r, no gene assigned.
Subsystem: Redox Metabolism

- Farnesyl diphosphate + 7 Isopentenyl diphosphate → All trans Decaprenyl diphosphate + 7 Diphosphate in the cytoplasm. Decaprenyl synthase (EC 2.5.1.91), no gene assigned.
- All trans Decaprenyl diphosphate + Isopentenyl diphosphate → Diphosphate + Undecaprenyl diphosphate in the cytoplasm. Undecaprenyl-diphosphate synthase, no gene assigned.
Subsystem: Polyprenyl Metabolism

- Ferricytochrome b5 → Ferrocytochrome b5 in the cytoplasm. Ferrocytochrome b5 recycle, cytosol, no gene assigned.
Subsystem: Cofactor recycling

- D-Glucosamine 6-phosphate + H2O → Beta-D-Fructose 6-phosphate + Ammonium in the cytoplasm. D-glucosamine-6-phosphate aminohydrolase (ketol isomerizing) (EC 3.5.99.6), no gene assigned.
- Beta-D-Fructose 6-phosphate + L-Glutamine → D-Glucosamine 6-phosphate + L-Glutamate in the cytoplasm. L-glutamine:D-fructose-6-phosphate isomerase (deaminating) (EC 2.6.1.16), no gene assigned.
Subsystem: Amino sugar and nucleotide sugar metabolism

- ATP + CoA + Octadecanoate (n-C18:0) → AMP + Diphosphate + Stearyl CoA n C180CoA in the cytoplasm. Fatty acid  CoA ligase  octadecanoate (EC 6.2.1.3), no gene assigned.
- ATP + CoA + Tetradecanoate (n-C14:0) → AMP + Diphosphate + Tetradecanoyl-CoA (n-C14:0CoA) in the cytoplasm. Fatty acid  CoA ligase  tetradecanoate, no gene assigned.
Subsystem: Fatty Acid Degradation

- Acetyl-CoA + ATP + Bicarbonate → ADP + H+ + Malonyl CoA + Phosphate in the cytoplasm. Acetyl-CoA carboxylase (EC 6.4.1.2), encoded by NEQG_02261.
Subsystem: Membrane Lipid Metabolism

- 2 H+ + 2 Superoxide anion → Hydrogen peroxide + O2 in the cytoplasm. Superoxide dismutase (EC 1.15.1.1), no gene assigned.
Subsystem: ROS Detoxification

- Ergosta 5 7 24 28 trienol + H+ + NADPH + O2 → Ergosta 5 7 22 24 28 tetraen 3beta ol + 2 H2O + NADP+ in the cytoplasm. C 22 sterol desaturase  NADP, no gene assigned.
- 0.01 Ergosterol + 0.655 Hexadecenoyl-CoA (n-C16:1CoA) + 0.01 Hexacosanoyl CoA n C260CoA + 0.27 Octadecenoyl-CoA (n-C18:1CoA) + 0.02 Palmitoyl-CoA (n-C16:0CoA) + 0.03 Stearoyl-CoA (n-C18:0CoA) + 0.015 Tetradecanoyl-CoA (n-C14:0CoA) → CoA + 0.01 Ergosterol ester yeast specific in the cytoplasm. Acyl CoAergosterol acyltransferase  yeast specific, no gene assigned.
Subsystem: Sterol Metabolism

- DCMP + H2O + H+ → DUMP + Ammonium in the cytoplasm. DCMP deaminase (EC 3.5.4.12), no gene assigned.
- H2O + UTP → H+ + Phosphate + UDP in the cytoplasm. Nucleoside-triphosphatase (UTP) (EC 3.1.3.2, 3.6.1.5, 3.6.1.39, 3.6.1.15), no gene assigned.
Subsystem: Pyrimidine metabolism

- 2 5 diamino 6 ribitylamino 4 3H pyrimidinone 5 phosphate + H2O + H+ → 5-Amino-6-(5'-phosphoribitylamino)uracil + Ammonium in the cytoplasm. 2 5 diamino 6 ribitylamino 4 3H  pyrimidinone 5  phosphate deaminase, no gene assigned.
Subsystem: Riboflavin metabolism

- ATP + CoA + Octadecadienoate n C182 → AMP + Octadecynoyl CoA n C182CoA + Diphosphate in the cytoplasm. Fatty acid  CoA ligase  octadecynoate, no gene assigned.
Subsystem: Fatty acid biosynthesis

- ATP [cytoplasm] + H2O [cytoplasm] + Ornithine [extracellular] → ADP [cytoplasm] + H+ [cytoplasm] + Ornithine [cytoplasm] + Phosphate [cytoplasm]. Ornithine transport via ABC system (EC 3.6.3.21), no gene assigned.
Subsystem: ORN transport

- H2O + Trehalose → 2 D-Glucose in the extracellular. Alpha,alpha-trehalase (EC 3.2.1.28), no gene assigned.
- Alpha-D-glucose 6 phosphate + UDPglucose → H+ + Alpha,alpha'-Trehalose 6-phosphate + UDP in the cytoplasm. UDPglucose:D-glucose-6-phosphate 1-alpha-D-glucosyltransferase (EC 2.4.1.15), no gene assigned.
Subsystem: Starch and sucrose metabolism

- L-Arabinose + H+ + NADPH → L Arabinitol + NADP+ in the cytoplasm. Arabinose reductase (EC 1.1.1.2, 1.1.1.21), no gene assigned.
Subsystem: Carbohydrates and related molecules

- 3 H2O + Hydrogen sulfide + 3 NADP+ → 4 H+ + 3 NADPH + Sulfite in the cytoplasm. Sulfite reductase  NADPH2 (EC 1.8.1.2), no gene assigned.
Subsystem: Phosphate and sulfur

- L-Serine + 5,6,7,8-Tetrahydrofolate → Glycine + H2O + 5,10-Methylenetetrahydrofolate in the cytoplasm. Glycine hydroxymethyltransferase, reversible (EC 2.1.2.1), no gene assigned.
Subsystem: Glycine and Serine Metabolism

- H2O + (R)-S-Lactoylglutathione → Reduced glutathione + H+ + D-Lactate in the cytoplasm. Hydroxyacylglutathione hydrolase (EC 3.1.2.6), no gene assigned.
- H+ + Methylglyoxal + NADPH → Acetol cytosol + NADP+ in the cytoplasm. Aldose reductase (methylglyoxal) (EC 1.1.1.-), no gene assigned.
Subsystem: Methylglyoxal Metabolism

- Glycylpeptide + Tetradecanoyl-CoA (n-C14:0CoA) → CoA + N Tetradecanoylglycylpeptide in the cytoplasm. Glycylpeptide N tetradecanoyltransferase (EC 2.3.1.97), no gene assigned.
Subsystem: Other Amino Acid Metabolism

- GTP + H+ + D-Mannose 1-phosphate → GDP-D-mannose + Diphosphate in the cytoplasm. Mannose 1 phosphate guanylyltransferase (EC 2.7.7.13), no gene assigned.
- D-Fructose 1-phosphate → Dihydroxyacetone phosphate + D-Glyceraldehyde in the cytoplasm. D Fructose 1 phosphate D glyceraldehyde 3 phosphate lyase (EC 4.1.2.13), encoded by NEQG_02449.
Subsystem: Fructose and mannose metabolism

- H2O + 0.005 Phosphatidylcholine yeast specific → 0.02 Decanoate (n-C10:0) + 0.06 Dodecanoate (n-C12:0) + 0.5 Sn-Glycero-3-phosphocholine + H+ + 0.27 Hexadecanoate (n-C16:0) + 0.17 Hexadecenoate (n-C16:1) + 0.05 Octadecanoate (n-C18:0) + 0.24 Octadecenoate (n-C18:1) + 0.09 Octadecadienoate n C182 + 0.1 Tetradecanoate (n-C14:0) in the cytoplasm. Phospholipase B  phosphatidylcholine   yeast specific, no gene assigned.
Subsystem: Phospholipid Metabolism

- 4-Hydroxybenzoate + All-trans-Octaprenyl diphosphate (5 repeating units) → 3 Hexaprenyl 4 hydroxybenzoate + Diphosphate in the cytoplasm. HBZOPT6, no gene assigned.
- 2-Octaprenyl-6-hydroxyphenol (5 repeating units) + S-Adenosyl-L-methionine → 2-Octaprenyl-6-methoxyphenol (5 repeating units) + S-Adenosyl-L-homocysteine + H+ in the cytoplasm. OHPHM6n, no gene assigned.
Subsystem: Quinone Biosynthesis

- (R)-3-Hydroxybutanoate + NAD+ → Acetoacetate + H+ + NADH in the cytoplasm. 3-HYDROXYBUTYRATE-DEHYDROGENASE-RXN (EC 1.1.1.30), no gene assigned.
Subsystem: Butanoate metabolism

- Folate + H+ + NADPH → 7,8-Dihydrofolate + NADP+ in the cytoplasm. Folate reductase (EC 1.5.1.3), no gene assigned.
- 7,8-Dihydrofolate + H+ + NADH → NAD+ + 5,6,7,8-Tetrahydrofolate in the cytoplasm. Dihydrofolate reductase (NAD+) (EC 1.5.1.3), no gene assigned.
Subsystem: One carbon pool by folate

- H2O + L-Prolinylglycine → Glycine + L-Proline in the cytoplasm. Aminopeptidase (pro-gly), no gene assigned.
- H2O + Ubiquinone 6 + Spermidine → 1 3 Diaminopropane + 4-Aminobutanal + Ubiquinol 6 in the cytoplasm. Deoxyhypusine synthase  cytosolicmitochondrial, no gene assigned.
Subsystem: Arginine and proline metabolism

- H2O + Diphosphate → H+ + 2 Phosphate in the cytoplasm. Inorganic diphosphatase (EC 3.6.1.1), no gene assigned.
- CO2 + H2O + Phosphoenolpyruvate → H+ + Oxaloacetate + Phosphate in the cytoplasm. Phosphoenolpyruvate carboxylase (EC 4.1.1.31), no gene assigned.
Subsystem: Anaplerotic Reactions

- ATP + Biotin + H+ → Biotinyl 5 AMP + Diphosphate in the cytoplasm. Biotin acetyl CoA carboxylase ligase (EC 6.3.4.11, 6.3.4.15, 6.3.4.10, 6.3.4.9, 6.2.1.11), no gene assigned.
Subsystem: Biotin metabolism

- 3-Methyl-2-oxobutanoate + H+ + Lipoamide → S-(2-Methylpropanoyl)-dihydrolipoamide + CO2 in the cytoplasm. 3-Methyl-2-oxobutanoate:lipoamide oxidoreductase(decarboxylating and acceptor-2-methylpropanoylating) (EC 1.2.4.4), no gene assigned.
Subsystem: Valine, leucine, and isoleucine metabolism

- (S)-3-Methyl-2-oxopentanoate + H+ + Lipoamide → S-(2-Methylbutanoyl)-dihydrolipoamide + CO2 in the cytoplasm. 3-Methyl-2-oxopentanoate:lipoamide oxidoreductase(decarboxylating and acceptor-2-methylpropanoylating) (EC 1.2.4.4), no gene assigned.
Subsystem: Lipid Metabolism

- Dihydrolipoamide + NAD+ → H+ + Lipoamide + NADH in the cytoplasm. Pyruvate dehydrogenase (dihydrolipoamide dehydrogenase) reversible (EC 1.8.1.4), no gene assigned.
Subsystem: TCA cycle

- 2 H+ + Alpha-D-Ribose 5-phosphate + Uracil → H2O + Pseudouridine 5 phosphate C9H11N2O9P in the cytoplasm. Pseudouridylate synthase, no gene assigned.
Subsystem: Translation

- FAD + Glycerol 3-phosphate → Dihydroxyacetone phosphate + FADH2 in the cytoplasm. Glycerol-3-phosphate dehydrogenase (FAD) (EC 1.1.5.3, 1.1.99.5), no gene assigned.
Subsystem: Central Metabolism

- 2 Ferrocytochrome b5 + 2 H+ + O2 + Stearoyl-CoA (n-C18:0CoA) → 2 Ferricytochrome b5 + 2 H2O + (9Z)-octadecenoyl-coa in the cytoplasm. Stearoyl-CoA delta9-desaturase (EC 1.14.19.1), no gene assigned.
Subsystem: Biosynthesis of unsaturated fatty acids

- H2O + Se-Adenosylselenohomocysteine → Adenosine + H+ + Selenohomocysteine in the cytoplasm. Se-Adenosylselenohomocysteine hydrolase (EC 3.3.1.1), no gene assigned.
- 6 Reduced ferredoxin + Selenite → 6 Oxidized ferredoxin + 3 H2O + 6 H+ + Selenide in the cytoplasm. Selenite:ferredoxin oxidoreductase, cytosol (EC 1.8.7.1), no gene assigned.
Subsystem: Selenoamino acid metabolism

- R Acetoin + CoA + NAD+ → Acetaldehyde + Acetyl-CoA + H+ + NADH in the cytoplasm. Acetoin dehydrogenase, no gene assigned.
Subsystem: Alternate Carbon, Butanediol Metabolism

- H2O + Nicotinate D-ribonucleotide → Nicotinate D-ribonucleoside + Phosphate in the cytoplasm. 5'-nucleotidase (EC 3.1.3.5, 3.1.3.-), encoded by NEQG_00079.
Subsystem: NAD Metabolism

- H2O + UDP-D-glucuronate → D-Glucuronate + H+ + UDP in the cytoplasm. UDP-glucuronate glucuronohydrolase (EC 2.4.1.17), encoded by NEQG_00195.
Subsystem: Pentose and glucuronate interconversions

- CoA + H2O → 2 H+ + Pantetheine 4'-phosphate + Adenosine 3',5'-bisphosphate in the cytoplasm. Acyl Carrier Protein Synthase (EC 3.6.1.-), encoded by NEQG_00564 or NEQG_00985 or NEQG_01190 or NEQG_01928 or NEQG_02385.
Subsystem: Vitamins and Cofactor Biosynthesis

- Isocitrate + NADP+ → Oxalatosuccinate(3-) + H+ + NADPH in the cytoplasm. Isocitrate:NADP+ oxidoreductase (decarboxylating) Citrate cycle (TCA cycle) EC:1.1.1.42, encoded by NEQG_00940.
Subsystem: Citrate cycle (TCA cycle)

- 4 Fe2+ + 4 H+ + O2 → 4 Iron (Fe3+) + 2 H2O in the extracellular. Fe(II):oxygen oxidoreductase Porphyrin and chlorophyll metabolism EC:1.16.3.1, encoded by NEQG_00943.
- Heme O C49H56FeN4O5 + NADH + O2 → H2O + Heme A C49H55FeN4O6 + NAD+ in the cytoplasm. Heme O monooxygenase  mitochondrial, no gene assigned.
Subsystem: Porphyrin and chlorophyll metabolism

- 4 Fe2+ + 4 H+ + O2 → 4 Iron (Fe3+) + 2 H2O in the cytoplasm. Ferroxidase (EC 1.16.3.1), encoded by NEQG_00943.
Subsystem: Inorganic Ion Transport and Metabolism

- L 2 Aminoadipate 6 semialdehyde + L-Glutamate + H+ + NADPH → H2O + NADP+ + L Saccharopine in the cytoplasm. Saccharopine dehydrogenase  NADP  L glutamate forming (EC 1.5.1.10, 1.5.1.9), encoded by NEQG_01844.
Subsystem: Threonine and Lysine Metabolism

- 2,5-Diaminopyrimidine nucleoside triphosphate + 4 H+ → 2,5-Diamino-6-(5-triphosphoryl-3,4-trihydroxy-2-oxopentyl)- amino-4-oxopyrimidine in the cytoplasm. GTP 7,8-8,9-dihydrolase Folate biosynthesis EC:3.5.4.16, encoded by NEQG_02331.
Subsystem: TETRAHYDROBIOPTERIN METABOLISM

- L-Asparagine + H2O → L-Aspartate + Ammonium in the extracellular. L asparaginase  extracellular (EC 3.5.1.1, 3.5.5.4, 3.5.1.38), encoded by NEQG_02462.
Subsystem: Asparagine metabolism

- Reduced glutathione + H2O → Cys Gly + L-Glutamate in the extracellular. Gamma glutamyltransferase (EC 3.4.19.13), no gene assigned.
Subsystem: Amino acids and related molecules

- ATP [cytoplasm] + H2O [cytoplasm] + Sucrose [extracellular] → ADP [cytoplasm] + H+ [cytoplasm] + Phosphate [cytoplasm] + Sucrose [cytoplasm]. Sucrose transport in via ABC transport, no gene assigned.
Subsystem: SUC transport

- ATP + CoA + Decanoate (n-C10:0) → AMP + Decanoyl-CoA (n-C10:0CoA) + Diphosphate in the cytoplasm. Butyrate Coenzyme A Ligase, no gene assigned.
Subsystem: Fatty acid synthesis

- L-Arginine [extracellular] + ATP [cytoplasm] + H2O [cytoplasm] → ADP [cytoplasm] + L-Arginine [cytoplasm] + H+ [cytoplasm] + Phosphate [cytoplasm]. L-arginine transport via ABC system (EC 3.6.3.21), no gene assigned.
- ATP [cytoplasm] + H2O [cytoplasm] + L-Lysine [extracellular] → ADP [cytoplasm] + H+ [cytoplasm] + L-Lysine [cytoplasm] + Phosphate [cytoplasm]. L-lysine transport via ABC system (EC 3.6.3.21), no gene assigned.
Subsystem: ATP-driven transport

- H+ + Pyruvate + Thiamine diphosphate → 2-(alpha-Hydroxyethyl)thiamine diphosphate + CO2 in the cytoplasm. Acetolactate synthase (step 1), no gene assigned.
Subsystem: Glycolysis/Gluconeogensis/Butanoate metabolism

- 2 Reduced ferredoxin → 2 Oxidized ferredoxin + Hydrogen + 2 H+ in the cytoplasm. (FeFe)-hydrogenase, cytoplasm (EC 1.12.7.2, 1.12.99.-), no gene assigned.
Subsystem: Pyruvate metabolism;Glyoxylate metabolism

- H2O + NADP+ + L Saccharopine → L 2 Aminoadipate 6 semialdehyde + L-Glutamate + H+ + NADPH in the cytoplasm. Saccharopine dehydrogenase (NAD, L-glutamate forming), mitochondrial (EC 1.5.1.10, 1.5.1.9), encoded by NEQG_01844.
Subsystem: Lysine metabolism

- Alpha-Carotene + H+ + NADPH + O2 → Alpha-Cryptoxanthin + H2O + NADP+ in the cytoplasm. Alpha-carotene hydroxylase (alpha-cryptoxanthin forming), no gene assigned.
- H+ + NADPH + O2 + Zeinoxanthin → H2O + Lutein + NADP+ in the cytoplasm. Zeinoxanthin hydroxylase (EC 1.14.99.45), no gene assigned.
Subsystem: Carotenoid biosynthesis

- ATP [cytoplasm] + H2O [cytoplasm] + Urea CH4N2O [extracellular] → ADP [cytoplasm] + H+ [cytoplasm] + Phosphate [cytoplasm] + Urea CH4N2O [cytoplasm]. Urea transport via ABC system (periplasm), no gene assigned.
Subsystem: Transport, ABC system

- H2O + Two disacharide linked murein units, tripeptide crosslinked tripeptide (A2pm->A2pm) (middle of chain) → Two linked disacharide tripeptide murein units (uncrosslinked, middle of chain) in the extracellular. Murein L,D-endopeptidase (murein3px3p) (periplasm), no gene assigned.
- H2O + Two disacharide linked murein units, pentapeptide corsslinked tripeptide (A2pm->A2pm) (middle of chain) → Two linked disacharide pentapeptide and tripeptide murein units (uncrosslinked, middle of chain) in the extracellular. Murein L,D-endopeptidase (murein5px3p) (periplasm), no gene assigned.
Subsystem: Murein Recycling

- 2-(alpha-Hydroxyethyl)thiamine diphosphate + Lipoamide → S-Acetyldihydrolipoamide + Thiamine diphosphate in the cytoplasm. Pyruvate dehydrogenase (lipoamide), chloroplast irreversible (EC 1.2.4.1), no gene assigned.
Subsystem: Glycolysis / Gluconeogenesis;Alanine and aspartate metabolism

- Anthranilate + 5-Phospho-alpha-D-ribose 1-diphosphate → H+ + Diphosphate + N-(5-Phospho-D-ribosyl)anthranilate in the cytoplasm. N-(5-Phospho-D-ribosyl)anthranilate:pyrophosphate phosphoribosyl-transferase (EC 2.4.2.18), encoded by NEQG_00445.
Subsystem: Phenylalanine, tyrosine and tryptophan biosynthesis

- Dihydroxyacetone phosphate + D-Erythrose 4-phosphate → Sedoheptulose 1,7-bisphosphate in the cytoplasm. Sedoheptulose 1,7-bisphosphate D-glyceraldehyde-3-phosphate-lyase (EC 4.1.2.13), no gene assigned.
Subsystem: Carbon fixation

- L-Asparagine + H2O + H+ → L-Aspartate + Ammonium in the cytoplasm. Asparaginase (EC 3.5.1.1, 3.5.5.4, 3.5.1.38), encoded by NEQG_02462.
Subsystem: Alanine and aspartate metabolism;Nitrogen metabolism

- Acetyl-CoA + H2O + Oxaloacetate → Citrate + CoA + H+ in the cytoplasm. Citrate synthase (EC 2.3.3.16, 2.3.3.1, 2.3.3.3), no gene assigned.
- Fumarate + H2O → L-Malate in the cytoplasm. Fumarase (EC 4.2.1.2), no gene assigned.
Subsystem: Citric Acid Cycle

- 2 H2O + Ammonium + 0.5 O2 + Pyridoxal → 2 Hydrogen peroxide + Pyridoxamine in the cytoplasm. Pyridoxal oxidase (EC 1.4.3.5), no gene assigned.
Subsystem: Pyridoxine Metabolism

- 2 Ferrocytochrome c C42H50FeN8O6S2 [cytoplasm] + 6 H+ [cytoplasm] + 0.5 O2 [cytoplasm] → 2 Ferricytochrome c C42H50FeN8O6S2 [cytoplasm] + H2O [cytoplasm] + 4 H+ [extracellular]. Cytochrome c oxidase  He   2 (EC 1.9.3.1), no gene assigned.
- 2 Ferricytochrome c C42H50FeN8O6S2 [cytoplasm] + H+ [cytoplasm] + Menaquinol 7 [cytoplasm] → 2 Ferrocytochrome c C42H50FeN8O6S2 [cytoplasm] + 3 H+ [extracellular] + Menaquinone 7 [cytoplasm]. Cytochrome c reductase  menaquinol 7 3 protons, no gene assigned.
Subsystem: Membrane bioenergetics

- H2O + O2 + Pyridoxamine → Hydrogen peroxide + Ammonium + Pyridoxal in the cytoplasm. Pyridoxamine:oxygen oxidoreductase (deaminating) (EC 1.4.3.5), no gene assigned.
- Pyridoxamine + Pyruvate → L-Alanine + Pyridoxal in the cytoplasm. Pyridoxamine-pyruvic transaminase, no gene assigned.
Subsystem: Vitamin B6 metabolism

- CoA + 2 Oxidized ferredoxin + 3 H+ + Pyruvate → Acetyl-CoA + CO2 + 2 Reduced ferredoxin in the cytoplasm. Pyruvate synthase (EC 1.2.7.1, 1.2.7.11), no gene assigned.
Subsystem: Pyruvate metabolism;CO2 fixation

- H2O + O2 + Sulfite → Hydrogen peroxide + H+ + Sulfate in the cytoplasm. Sulfite oxidase (EC 1.8.3.1), no gene assigned.
Subsystem: Sulfur metabolism

- Beta-1,3/1,4-glucan (Barley, n=6, Glc beta1->3,4 Glc) + 5 H2O → 6 D-Glucose in the cytoplasm. Glucan hydrolysis by beta-1,4- and beta-1,3 glucosidase, no gene assigned.
- Beta-1,3/1,4-glucan (Barley, n=1500, Glc beta1->3,4 Glc) + 249 H2O → 250 Beta-1,3/1,4-glucan (Barley, n=6, Glc beta1->3,4 Glc) in the extracellular. Glucan hydrolysis by beta-1,4- and beta-1,3 glucosidase, no gene assigned.
Subsystem: Glucan Metabolism

- L-Malate + NADP+ → H+ + NADPH + Oxaloacetate in the cytoplasm. MDHy (EC 1.1.1.299, 1.1.1.82), no gene assigned.
Subsystem: Vitamins & Cofactor Biosynthesis

- 6 Reduced ferredoxin + 7 H+ + Sulfite → 6 Oxidized ferredoxin + 3 H2O + Hydrogen sulfide in the cytoplasm. Ferredoxin-sulfite reductase, no gene assigned.
Subsystem: Amino acid metabolism: Cysteine and Methionine metabolism